Pathway: Nicotinate and nicotinamide metabolism - Dehalococcoides mccartyi 195
KEGG pathway det00760
Organism: Dehalococcoides mccartyi 195 (Prokaryotes > Bacteria > Chloroflexota > Dehalococcoides)
Genes are placed on KEGG's reference pathway by orthology. The organism may not use every step.
Class: Metabolism > Metabolism of cofactors and vitamins

NAD biosynthesis, aspartate => quinolinate => NAD (module M00115, partly present)
Step 1: L-Aspartate => Iminoaspartate. Reaction R00481 or R07410 or R07407. No gene is listed for this step.
Step 2: Iminoaspartate => Quinolinate. Quinolinate + 2 H2O + Orthophosphate <=> Iminoaspartate + Glycerone phosphate (R04292, EC 2.5.1.72). Catalysed by quinolinate synthase: nadA (DET1590).
Step 3: Quinolinate => Nicotinate D-ribonucleotide. Nicotinate D-ribonucleotide + Diphosphate + CO2 <=> Quinolinate + 5-Phospho-alpha-D-ribose 1-diphosphate (R03348, EC 2.4.2.19). Catalysed by nicotinate-nucleotide pyrophosphorylase (carboxylating): nadC (DET1382).
Step 4: Nicotinate D-ribonucleotide <=> Deamino-NAD+. ATP + Nicotinate D-ribonucleotide <=> Diphosphate + Deamino-NAD+ (R03005, EC 2.7.7.18). Catalysed by nicotinate-nucleotide adenylyltransferase: nadD (DET0003).
Step 5: Deamino-NAD+ => NAD+. ATP + Deamino-NAD+ + L-Glutamine + H2O <=> AMP + Diphosphate + NAD+ + L-Glutamate (R00257, EC 6.3.5.1). Catalysed by NAD+ synthase (glutamine-hydrolysing): DET1122.

Further reactions
Nicotinate D-ribonucleotide <=> Nicotinate. Nicotinate D-ribonucleotide + Diphosphate + ADP + Orthophosphate <=> Nicotinate + 5-Phospho-alpha-D-ribose 1-diphosphate + ATP + H2O + H+ (R01724, EC 6.3.4.21). Catalysed by nicotinate phosphoribosyltransferase: DET1418.
Nicotinate D-ribonucleotide => Nicotinate D-ribonucleoside. Nicotinate D-ribonucleotide + H2O <=> Nicotinate D-ribonucleoside + Orthophosphate (R03346, EC 3.1.3.5). Catalysed by 5'/3'-nucleotidase: surE (DET0797).
Deamino-NAD+ => Nicotinate D-ribonucleotide. Deamino-NAD+ + H2O <=> AMP + Nicotinate D-ribonucleotide (R03004, EC 3.6.1.9). Catalysed by nucleoside triphosphate diphosphatase: DET1637.
NAD+ => Nicotinamide D-ribonucleotide. NAD+ + H2O <=> AMP + Nicotinamide D-ribonucleotide (R00103, EC 3.6.1.9). Catalysed by nucleoside triphosphate diphosphatase: DET1637.
Nicotinamide D-ribonucleotide <=> NAD+. ATP + Nicotinamide D-ribonucleotide <=> Diphosphate + NAD+ (R00137, EC 2.7.7.18). Catalysed by nicotinate-nucleotide adenylyltransferase: nadD.
NAD+ => NADP+. ATP + NAD+ <=> ADP + NADP+ (R00104, EC 2.7.1.23). Catalysed by NAD+ kinase: DET0458.
Nicotinamide D-ribonucleotide => Nicotinamide-beta-riboside. Nicotinamide D-ribonucleotide + H2O <=> Nicotinamide-beta-riboside + Orthophosphate (R02323, EC 3.1.3.5). Catalysed by 5'/3'-nucleotidase: surE.
